Lactobacillus mucosae LM1 (Tjmoutinho/Lactobacillus): genome-scale metabolic model of Limosilactobacillus mucosae LM1
File 1130798.3.xml in the GitHub repository Tjmoutinho/Lactobacillus.

The model has 990 reactions, 1038 metabolites and 457 genes. Metabolites by compartment: cytosol 956, extracellular 82.
The model file names no subsystems; reactions are grouped by the subsystem or pathway that their identifiers have in BiGG, VMH, KEGG or MetaCyc, so a group may be only a fragment of its pathway.

Subsystems (reactions, genes):
- Reactions with no subsystem: 275, 189
- Transport: 85, 48
- Exchange and demand reactions: 83, 0
- Purine metabolism: 58, 40
- Pyrimidine metabolism: 40, 29
- Porphyrin and chlorophyll metabolism: 27, 5
- Glycolysis / Gluconeogenesis: 19, 28
- Fatty acid biosynthesis: 18, 4
- Pentose phosphate pathway: 16, 17
- Galactose metabolism: 15, 11
- Histidine metabolism: 14, 13
- Arginine and proline metabolism: 13, 10
- Alanine, aspartate and glutamate metabolism: 13, 13
- Folate biosynthesis: 12, 8
- Nicotinate and nicotinamide metabolism: 12, 11
- Pantothenate and CoA biosynthesis: 11, 7
- Pentose and glucuronate interconversions: 11, 16
- Cysteine and methionine metabolism: 11, 16
- Amino sugar and nucleotide sugar metabolism: 11, 10
- Starch and sucrose metabolism: 10, 8
- Glycerophospholipid metabolism: 9, 7
- Pyruvate metabolism: 9, 16
- One carbon pool by folate: 9, 5
- Terpenoid backbone biosynthesis: 9, 9
- Glycine, serine and threonine metabolism: 8, 14
- Peptidoglycan biosynthesis: 7, 5
- Streptomycin biosynthesis: 7, 11
- Thiamine metabolism: 7, 6
- Ubiquinone and other terpenoid-quinone biosynthesis: 7, 4
- Propanoate metabolism: 6, 11
- Vitamin B6 metabolism: 6, 3
- Fatty acid elongation: 6, 1
- Anthocyanin biosynthesis: 6, 1
- Fructose and mannose metabolism: 5, 5
- Phenylalanine, tyrosine and tryptophan biosynthesis: 5, 5
- Glutathione metabolism: 4, 7
- Primary bile acid biosynthesis: 4, 1
- Glycerolipid metabolism: 4, 8
- Atrazine degradation: 4, 3
- Retinol metabolism: 4, 5
- D-Glutamine and D-glutamate metabolism: 4, 3
- Glyoxylate and dicarboxylate metabolism: 4, 3
- Sphingolipid metabolism: 3, 3
- Citrate cycle (TCA cycle): 3, 2
- Methane metabolism: 3, 5
- Riboflavin metabolism: 3, 2
- Taurine and hypotaurine metabolism: 3, 3
- Butanoate metabolism: 3, 2
- superpathway of chorismate metabolism: 3, 2
- Lysine biosynthesis: 3, 0
- Drug metabolism - cytochrome P450: 3, 4
- Carbon fixation in photosynthetic organisms: 3, 3
- Valine, leucine and isoleucine degradation: 3, 1
- Inositol phosphate metabolism: 2, 1
- Phenylalanine metabolism: 2, 2
- Fatty Acid Degradation: 2, 5
- Ether lipid metabolism: 2, 1
- Lysine degradation: 2, 1
- Chloroalkane and chloroalkene degradation: 2, 4
- Naphthalene degradation: 2, 4
- D-Alanine metabolism: 2, 2
- Carotenoid biosynthesis: 2, 2
- Glycosphingolipid biosynthesis - ganglio series: 2, 3
- Zeatin biosynthesis: 2, 1
- Drug metabolism - other enzymes: 2, 2
- Tyrosine metabolism: 2, 5
- S-adenosyl-L-methionine cycle I: 1, 1
- superpathway of purines degradation in plants: 1, 2
- homospermidine biosynthesis: 1, 1
- (aminomethyl)phosphonate degradation: 1, 1
- Tropane, piperidine and pyridine alkaloid biosynthesis: 1, 1
- Phosphonate and phosphinate metabolism: 1, 1
- Ascorbate and aldarate metabolism: 1, 3
- 2-deoxy-D-glucose 6-phosphate degradation: 1, 1
- L-proline biosynthesis II (from arginine): 1, 1
- fructan biosynthesis: 1, 2
- glycerol degradation I: 1, 1
- citrate lyase activation: 1, 1
- Clavulanic acid biosynthesis: 1, 2
- Synthesis and degradation of ketone bodies: 1, 1
- 1,3-propanediol biosynthesis (engineered): 1, 1
- Lipoic acid metabolism: 1, 1
- succinoglycan biosynthesis: 1, 1
- Flavone and flavonol biosynthesis: 1, 1
- rubber biosynthesis: 1, 1
- beta-Alanine metabolism: 1, 1
- Nitrogen metabolism: 1, 1
- sophoraflavanone G biosynthesis: 1, 1
- heterolactic fermentation: 1, 1
- ATP biosynthesis: 1, 5
- Lipopolysaccharide biosynthesis: 1, 1
- superpathway of methylglyoxal degradation: 1, 3
- aerobic respiration I (cytochrome c): 1, 1
- dibenzothiophene desulfurization: 1, 1
- lactose degradation II: 1, 2
- Cyanoamino acid metabolism: 1, 1
- Metabolism of xenobiotics by cytochrome P450: 1, 4
- Benzoate degradation: 1, 1
- L-methionine salvage from L-homocysteine: 1, 1
- C5-Branched dibasic acid metabolism: 1, 1
- sedoheptulose bisphosphate bypass: 1, 2
- pentose phosphate pathway (oxidative branch) I: 1, 1
- 2'-deoxymugineic acid phytosiderophore biosynthesis: 1, 1
- superpathway of pentose and pentitol degradation: 1, 2
- poly(ribitol phosphate) wall teichoic acid biosynthesis I (B. subtilis): 1, 0
- L-isoleucine degradation I: 1, 0
- enterobacterial common antigen biosynthesis: 1, 0
- L-leucine degradation I: 1, 0
- TCA cycle IV (2-oxoglutarate decarboxylase): 1, 0

Biomass reaction GramPositiveBiomass auto biomass: 41.2914 ATP + 0.00793966 NAD + 0.00793966 NADP + 0.00793966 CoA + 0.00793966 FAD + 0.00793966 Pyridoxal phosphate + 0.00793966 S-Adenosyl-L-methionine + 0.261005 L-Glutamate + 0.00793966 Heme + 0.00793966 Mn2+ + 0.409331 Glycine + 0.00793966 Zn2+ + 0.267561 L-Alanine + 0.0424026 GTP + 0.323695 L-Lysine + 0.148326 L-Aspartate + 0.00793966 GSH + 0.00793966 Sulfate + 0.193398 L-Arginine + 0.0261242 CTP + 0.261005 L-Glutamine + 0.216753 L-Serine + 0.00793966 TPP + 0.00793966 Cu2+ + 0.113498 L-Methionine + 0.0282247 UTP + 0.00793966 Ca2+ + 0.0544956 L-Tryptophan + 0.176189 L-Phenylalanine + 41.257 H+ + 0.11104 L-Tyrosine + 0.056954 L-Cysteine + 0.00793966 Tetrahydrofolate + 0.00793966 Cl- + 0.34746 L-Leucine + 0.0145472 dATP + 0.00793966 Putrescine + 0.0819482 L-Histidine + 0.161028 L-Proline + 0.148326 L-Asparagine + 0.00793966 Co2+ + 0.307716 L-Valine + 0.186842 L-Threonine + 0.00793966 Calomide + 0.00793966 10-Formyltetrahydrofolate + 0.00793966 K+ + 0.00793966 Riboflavin + 0.0123273 dGTP + 0.00793966 Mg + 0.00793966 Spermidine + 0.270429 L-Isoleucine + 0.00793966 5-Methyltetrahydrofolate + 0.0123273 dCTP + 0.0145472 TTP + 0.00793966 Siroheme + 0.00180606 Bactoprenyl diphosphate + 0.00793966 Fe2+ + 0.00793966 fe3 + 0.00180606 tcam + 0.00793966 ACP + 0.00793966 2-Demethylmenaquinone 8 + 0.00793966 Menaquinone 8 + 0.00858713 phosphatidylethanolamine dioctadecanoyl + 0.00858713 Phosphatidylglycerol dioctadecanoyl + 0.00793966 Ubiquinone-8 + 0.00180606 Peptidoglycan polymer (n subunits) + 0.00180606 glycerol teichoic acid (n=45), linked, unsubstituted + 0.00180606 glycerol teichoic acid (n=45), linked, D-ala substituted + 0.00180606 glycerol teichoic acid (n=45), linked, glucose substituted + 0.00858713 Diisoheptadecanoylphosphatidylethanolamine + 0.00858713 Dianteisoheptadecanoylphosphatidylethanolamine + 0.00858713 Diisoheptadecanoylphosphatidylglycerol + 0.00858713 Dianteisoheptadecanoylphosphatidylglycerol + 0.00180606 Stearoyllipoteichoic acid (n=24), linked, unsubstituted + 0.00180606 Isoheptadecanoyllipoteichoic acid (n=24), linked, unsubstituted + 0.00180606 Anteisoheptadecanoyllipoteichoic acid (n=24), linked, unsubstituted + 0.00180606 Stearoyllipoteichoic acid (n=24), linked, glucose substituted + 0.00180606 Isoheptadecanoyllipoteichoic acid (n=24), linked, glucose substituted + 0.00180606 Anteisoheptadecanoyllipoteichoic acid (n=24), linked, glucose substituted + 0.00180606 Stearoyllipoteichoic acid (n=24), linked, N-acetyl-D-glucosamine + 0.00180606 Isoheptadecanoyllipoteichoic acid (n=24), linked, N-acetyl-D-glucosamine + 0.00180606 Anteisoheptadecanoyllipoteichoic acid (n=24), linked, N-acetyl-D-glucosamine + 0.00180606 Stearoyllipoteichoic acid (n=24), linked, D-alanine substituted + 0.00180606 Isoheptadecanoyllipoteichoic acid (n=24), linked, D-alanine substituted + 0.00180606 Anteisoheptadecanoyllipoteichoic acid (n=24), linked, D-alanine substituted + 0.00858713 Stearoylcardiolipin (B. subtilis) + 0.00858713 Isoheptadecanoylcardiolipin (B. subtilis) + 0.00858713 Anteisoheptadecanoylcardiolipin (B. subtilis) + Protein biosynthesis + DNA replication + RNA transcription => 45.354 H2O + 41.257 ADP + 41.2491 Phosphate + 0.184895 PPi + 0.00793966 Dimethylbenzimidazole + 0.00793966 Cobinamide + Biomass + 0.00793966 apo-ACP + 0.00722423 Peptidoglycan polymer (n-1 subunits)